CDP-diacylglycerol biosynthesis I in Haemophilus haemolyticus
Subsystem of Generated by homology with MetaCyc database (JunGeng/Microbiota-D3), a genome-scale metabolic model of Haemophilus haemolyticus. It holds 3 reactions and 3 genes.

1. glycerol-3-phosphate-O-acyltransferase;acyl-CoA:sn-glycerol-3-phosphate 1-O-acyltransferase;glycerol-3-phosphate O-acyltransferase;glycerol-3-phosphate acyltransferase (RXN-1381), EC 2.3.1.15
   ACYL-COA + sn-glycerol 3-phosphate -> ACYL-SN-GLYCEROL-3P + coenzyme A  (system)
   Genes: WP_005646141.1

2. lysophosphatidate acyltransferase;acyl-CoA:1-acyl-sn-glycerol-3-phosphate 2-O-acyltransferase;1-acyl-sn-glycerol-3-phosphate acyltransferase gamma;1-acyl-sn-glycerol-3-phosphate acyltransferase epsilon;1-acyl-sn-glycerol-3-phosphate acyl transferase;1-acyl-sn-glycerol-3-phosphate acyltransferase delta;1-acyl-sn-glycerol-3-phosphate acyltransferase beta;1-acyl-sn-glycero-3-phosphate acyltransferase (RXN-1623), EC 2.3.1.51
   ACYL-COA + ACYL-SN-GLYCEROL-3P -> coenzyme A + 1-acyl-2-hexadecenoyl-sn-glycero-3-phosphate  (system)
   Genes: WP_005639054.1

3. phosphatidate cytidylyltransferase;CTP:phosphatidate cytidyltransferase;CDP-diacylglycerol synthase (CDPDIGLYSYN-RXN), EC 2.7.7.41
   CTP + 1-acyl-2-hexadecenoyl-sn-glycero-3-phosphate + H+ -> CDP-DAG + diphosphate  (system)
   Genes: WP_005645611.1

Genes: WP_005639054.1, WP_005645611.1, WP_005646141.1